One subsystem of modelKMX_PH20 (edkerk/pcSecYeastSpecies), a genome-scale metabolic model of an organism or community that the file does not name: 21473 reactions and 269 genes (part 4 of 102).
The model file names no subsystems; reactions are grouped by the subsystem or pathway that their identifiers have in BiGG, VMH, KEGG or MetaCyc, so a group may be only a fragment of its pathway.

- KLMA_10658_OG_M1_M8_COP_coated [endoplasmic reticulum] -> KLMA 10658 OG M1 M8 COP coated [cytoplasm]. KLMA_10658_OG_M1_M8_COPII_common_ERGLA_Sec12p_Sar1p_Sec23p_Sec24p_Erv29p COPII formation, no gene assigned.
- H2O [cytoplasm] + GTP [cytoplasm] + KLMA 10658 OG M1 M8 COP coated [cytoplasm] -> H+ [cytoplasm] + phosphate [cytoplasm] + GDP [cytoplasm] + KLMA 10658 OG M1 M8[Golgi] [Golgi]. KLMA_10658_OG_M1_M8_COPII_common_ERGLA_Ypt1p_Uso1p_bug1p_Bet3p_Bet5p_Trs20p_Trs23p_Trs31p_Trs33p COPII fusion, no gene assigned.
- 23 H2O[endoplasmic reticulum] + 23 ATP [endoplasmic reticulum] + KLMA_10658_OG_M1_M9 [endoplasmic reticulum] -> 23 H+[endoplasmic reticulum] + 23 phosphate [endoplasmic reticulum] + 23 ADP [endoplasmic reticulum] + KLMA_10658_OG_M1_M9_misf [endoplasmic reticulum]. KLMA 10658 OG M1 M9 ERAD misfold sec Kar2p complex, no gene assigned.
- 3 Glucose(3)Mannose(9)GlucoseNAc(2)-PP-dolichol [endoplasmic reticulum] + KLMA_10684 [endoplasmic reticulum] -> 3 dolichyl phosphate[endoplasmic reticulum] + KLMA_10684_G3M9 [endoplasmic reticulum]. KLMA_10684_ERNG_NG_OSTC_complex ER N-glycosylation, no gene assigned.
- 3 H2O[endoplasmic reticulum] + KLMA_10684_G3M9 [endoplasmic reticulum] -> 3 D-glucose[endoplasmic reticulum] + KLMA_10684_G2M9 [endoplasmic reticulum]. KLMA_10684_ERNG_FLI_NG_Cwh41p_complex ER Glycan trimming I, no gene assigned.
- 3 H2O[endoplasmic reticulum] + KLMA_10684_G2M9 [endoplasmic reticulum] -> 3 D-glucose[endoplasmic reticulum] + KLMA_10684_G1M9 [endoplasmic reticulum]. KLMA_10684_ERNG_FLII_NG_Rot2p_complex ER Glycan trimming II, no gene assigned.
- 3 H2O[endoplasmic reticulum] + KLMA_10684_G1M9 [endoplasmic reticulum] -> 3 D-glucose[endoplasmic reticulum] + KLMA_10684_M9 [endoplasmic reticulum]. KLMA_10684_ERNG_FLIII_NG_Rot2p_complex ER Glycan trimming III, no gene assigned.
- 3 H2O[endoplasmic reticulum] + KLMA_10684_M9 [endoplasmic reticulum] -> 3 D-mannose [endoplasmic reticulum] + KLMA_10684_M8 [endoplasmic reticulum]. KLMA_10684_ERNG_FLIV_NG_Mns1p_complex ER demanosylation I, no gene assigned.
- H2O[endoplasmic reticulum] + GTP [endoplasmic reticulum] + KLMA_10684_M8 [endoplasmic reticulum] -> H+[endoplasmic reticulum] + GDP [endoplasmic reticulum] + phosphate [endoplasmic reticulum] + KLMA_10684_M8_COP_coated [endoplasmic reticulum]. KLMA_10684_M8_COPII_TransM_ERGL1B_sec_Sec12p_Sar1p_Sec23p_Sec24p_Bet1p_Bos1p_complex Pre budding complex forming for soluble proteins, no gene assigned.
- KLMA_10684_M8_COP_coated [endoplasmic reticulum] -> KLMA 10684 M8 COP coated [cytoplasm]. KLMA_10684_M8_COPII_common_ERGLA_Sec12p_Sar1p_Sec23p_Sec24p_Erv29p COPII formation, no gene assigned.
- H2O [cytoplasm] + GTP [cytoplasm] + KLMA 10684 M8 COP coated [cytoplasm] -> H+ [cytoplasm] + phosphate [cytoplasm] + GDP [cytoplasm] + KLMA 10684 M8[Golgi] [Golgi]. KLMA_10684_M8_COPII_common_ERGLA_Ypt1p_Uso1p_bug1p_Bet3p_Bet5p_Trs20p_Trs23p_Trs31p_Trs33p COPII fusion, no gene assigned.
- 8 H2O[endoplasmic reticulum] + 8 ATP [endoplasmic reticulum] + KLMA_10684_M9 [endoplasmic reticulum] -> 8 H+[endoplasmic reticulum] + 8 phosphate [endoplasmic reticulum] + 8 ADP [endoplasmic reticulum] + KLMA_10684_M9_misf [endoplasmic reticulum]. KLMA 10684 M9 ERAD misfold sec Kar2p complex, no gene assigned.
- Glucose(3)Mannose(9)GlucoseNAc(2)-PP-dolichol [endoplasmic reticulum] + KLMA_10689_GPI_G6 [endoplasmic reticulum] -> dolichyl phosphate[endoplasmic reticulum] + KLMA_10689_GPI_G6_G3M9 [endoplasmic reticulum]. KLMA_10689_GPI_G6_ERNG_NG_OSTC_complex ER N-glycosylation, no gene assigned.
- H2O[endoplasmic reticulum] + KLMA_10689_GPI_G6_G3M9 [endoplasmic reticulum] -> D-glucose[endoplasmic reticulum] + KLMA_10689_GPI_G6_G2M9 [endoplasmic reticulum]. KLMA_10689_GPI_G6_ERNG_FLI_NG_Cwh41p_complex ER Glycan trimming I, no gene assigned.
- H2O[endoplasmic reticulum] + KLMA_10689_GPI_G6_G2M9 [endoplasmic reticulum] -> D-glucose[endoplasmic reticulum] + KLMA_10689_GPI_G6_G1M9 [endoplasmic reticulum]. KLMA_10689_GPI_G6_ERNG_FLII_NG_Rot2p_complex ER Glycan trimming II, no gene assigned.
- H2O[endoplasmic reticulum] + KLMA_10689_GPI_G6_G1M9 [endoplasmic reticulum] -> D-glucose[endoplasmic reticulum] + KLMA_10689_GPI_G6_M9 [endoplasmic reticulum]. KLMA_10689_GPI_G6_ERNG_FLIII_NG_Rot2p_complex ER Glycan trimming III, no gene assigned.
- H2O[endoplasmic reticulum] + KLMA_10689_GPI_G6_M9 [endoplasmic reticulum] -> D-mannose [endoplasmic reticulum] + KLMA_10689_GPI_G6_M8 [endoplasmic reticulum]. KLMA_10689_GPI_G6_ERNG_FLIV_NG_Mns1p_complex ER demanosylation I, no gene assigned.
- H2O[endoplasmic reticulum] + GTP [endoplasmic reticulum] + KLMA_10689_GPI_G6_M8 [endoplasmic reticulum] -> H+[endoplasmic reticulum] + GDP [endoplasmic reticulum] + phosphate [endoplasmic reticulum] + KLMA_10689_GPI_G6_M8_GPI_G1_COP [endoplasmic reticulum]. KLMA_10689_GPI_G6_M8_COPII_GPI_ERGL1C_sec_Sec12p_Sar1p_Sec23p_Sec24p_Emp24p_Erp1p_Erp2p_Erv25p_Bos1p_Bet1p_complex Pre budding complex forming for GPI-anchored proteins, no gene assigned.
- KLMA_10689_GPI_G6_M8_GPI_G1_COP [endoplasmic reticulum] -> KLMA 10689 GPI G6 M8 GPI G2 COP [cytoplasm]. KLMA_10689_GPI_G6_M8_COPII_GPI_ERGLB_Sec13p_Sec31p_Sec16p_Sed4p_Sec5p_Sec17p COPII formation, no gene assigned.
- H2O [cytoplasm] + GTP [cytoplasm] + KLMA 10689 GPI G6 M8 GPI G2 COP [cytoplasm] -> H+ [cytoplasm] + phosphate [cytoplasm] + GDP [cytoplasm] + KLMA 10689 GPI G6 M8[Golgi] [Golgi]. KLMA_10689_GPI_G6_M8_COPII_GPI_ERGLB_Ypt1p_Uso1p_bug1p_Bet3p_Bet5p_Trs20p_Trs23p_Trs31p_Trs33p COPII fusion, no gene assigned.
- 7 H2O[endoplasmic reticulum] + 7 ATP [endoplasmic reticulum] + KLMA_10689_GPI_G6_M9 [endoplasmic reticulum] -> 7 H+[endoplasmic reticulum] + 7 phosphate [endoplasmic reticulum] + 7 ADP [endoplasmic reticulum] + KLMA_10689_GPI_G6_M9_misf [endoplasmic reticulum]. KLMA 10689 GPI G6 M9 ERAD misfold sec Kar2p complex, no gene assigned.
- 5 Glucose(3)Mannose(9)GlucoseNAc(2)-PP-dolichol [endoplasmic reticulum] + KLMA_10710 [endoplasmic reticulum] -> 5 dolichyl phosphate[endoplasmic reticulum] + KLMA_10710_G3M9 [endoplasmic reticulum]. KLMA_10710_ERNG_NG_OSTC_complex ER N-glycosylation, no gene assigned.
- 5 H2O[endoplasmic reticulum] + KLMA_10710_G3M9 [endoplasmic reticulum] -> 5 D-glucose[endoplasmic reticulum] + KLMA_10710_G2M9 [endoplasmic reticulum]. KLMA_10710_ERNG_FLI_NG_Cwh41p_complex ER Glycan trimming I, no gene assigned.
- 5 H2O[endoplasmic reticulum] + KLMA_10710_G2M9 [endoplasmic reticulum] -> 5 D-glucose[endoplasmic reticulum] + KLMA_10710_G1M9 [endoplasmic reticulum]. KLMA_10710_ERNG_FLII_NG_Rot2p_complex ER Glycan trimming II, no gene assigned.
- 5 H2O[endoplasmic reticulum] + KLMA_10710_G1M9 [endoplasmic reticulum] -> 5 D-glucose[endoplasmic reticulum] + KLMA_10710_M9 [endoplasmic reticulum]. KLMA_10710_ERNG_FLIII_NG_Rot2p_complex ER Glycan trimming III, no gene assigned.
- 5 H2O[endoplasmic reticulum] + KLMA_10710_M9 [endoplasmic reticulum] -> 5 D-mannose [endoplasmic reticulum] + KLMA_10710_M8 [endoplasmic reticulum]. KLMA_10710_ERNG_FLIV_NG_Mns1p_complex ER demanosylation I, no gene assigned.
- H2O[endoplasmic reticulum] + GTP [endoplasmic reticulum] + KLMA_10710_M8 [endoplasmic reticulum] -> H+[endoplasmic reticulum] + GDP [endoplasmic reticulum] + phosphate [endoplasmic reticulum] + KLMA_10710_M8_COP_coated [endoplasmic reticulum]. KLMA_10710_M8_COPII_TransM_ERGL1B_sec_Sec12p_Sar1p_Sec23p_Sec24p_Bet1p_Bos1p_complex Pre budding complex forming for soluble proteins, no gene assigned.
- KLMA_10710_M8_COP_coated [endoplasmic reticulum] -> KLMA 10710 M8 COP coated [cytoplasm]. KLMA_10710_M8_COPII_common_ERGLA_Sec12p_Sar1p_Sec23p_Sec24p_Erv29p COPII formation, no gene assigned.
- H2O [cytoplasm] + GTP [cytoplasm] + KLMA 10710 M8 COP coated [cytoplasm] -> H+ [cytoplasm] + phosphate [cytoplasm] + GDP [cytoplasm] + KLMA 10710 M8[Golgi] [Golgi]. KLMA_10710_M8_COPII_common_ERGLA_Ypt1p_Uso1p_bug1p_Bet3p_Bet5p_Trs20p_Trs23p_Trs31p_Trs33p COPII fusion, no gene assigned.
- 30 H2O[endoplasmic reticulum] + 30 ATP [endoplasmic reticulum] + KLMA_10710_M9 [endoplasmic reticulum] -> 30 H+[endoplasmic reticulum] + 30 phosphate [endoplasmic reticulum] + 30 ADP [endoplasmic reticulum] + KLMA_10710_M9_misf [endoplasmic reticulum]. KLMA 10710 M9 ERAD misfold sec Kar2p complex, no gene assigned.
- 2 Glucose(3)Mannose(9)GlucoseNAc(2)-PP-dolichol [endoplasmic reticulum] + KLMA_10762 [endoplasmic reticulum] -> 2 dolichyl phosphate[endoplasmic reticulum] + KLMA_10762_G3M9 [endoplasmic reticulum]. KLMA_10762_ERNG_NG_OSTC_complex ER N-glycosylation, no gene assigned.
- 2 H2O[endoplasmic reticulum] + KLMA_10762_G3M9 [endoplasmic reticulum] -> 2 D-glucose[endoplasmic reticulum] + KLMA_10762_G2M9 [endoplasmic reticulum]. KLMA_10762_ERNG_FLI_NG_Cwh41p_complex ER Glycan trimming I, no gene assigned.
- 2 H2O[endoplasmic reticulum] + KLMA_10762_G2M9 [endoplasmic reticulum] -> 2 D-glucose[endoplasmic reticulum] + KLMA_10762_G1M9 [endoplasmic reticulum]. KLMA_10762_ERNG_FLII_NG_Rot2p_complex ER Glycan trimming II, no gene assigned.
- 2 H2O[endoplasmic reticulum] + KLMA_10762_G1M9 [endoplasmic reticulum] -> 2 D-glucose[endoplasmic reticulum] + KLMA_10762_M9 [endoplasmic reticulum]. KLMA_10762_ERNG_FLIII_NG_Rot2p_complex ER Glycan trimming III, no gene assigned.
- 2 H2O[endoplasmic reticulum] + KLMA_10762_M9 [endoplasmic reticulum] -> 2 D-mannose [endoplasmic reticulum] + KLMA_10762_M8 [endoplasmic reticulum]. KLMA_10762_ERNG_FLIV_NG_Mns1p_complex ER demanosylation I, no gene assigned.
- H2O[endoplasmic reticulum] + GTP [endoplasmic reticulum] + KLMA_10762_M8 [endoplasmic reticulum] -> H+[endoplasmic reticulum] + GDP [endoplasmic reticulum] + phosphate [endoplasmic reticulum] + KLMA_10762_M8_COP_coated [endoplasmic reticulum]. KLMA_10762_M8_COPII_TransM_ERGL1B_sec_Sec12p_Sar1p_Sec23p_Sec24p_Bet1p_Bos1p_complex Pre budding complex forming for soluble proteins, no gene assigned.
- KLMA_10762_M8_COP_coated [endoplasmic reticulum] -> KLMA 10762 M8 COP coated [cytoplasm]. KLMA_10762_M8_COPII_common_ERGLA_Sec12p_Sar1p_Sec23p_Sec24p_Erv29p COPII formation, no gene assigned.
- H2O [cytoplasm] + GTP [cytoplasm] + KLMA 10762 M8 COP coated [cytoplasm] -> H+ [cytoplasm] + phosphate [cytoplasm] + GDP [cytoplasm] + KLMA 10762 M8[Golgi] [Golgi]. KLMA_10762_M8_COPII_common_ERGLA_Ypt1p_Uso1p_bug1p_Bet3p_Bet5p_Trs20p_Trs23p_Trs31p_Trs33p COPII fusion, no gene assigned.
- 7 H2O[endoplasmic reticulum] + 7 ATP [endoplasmic reticulum] + KLMA_10762_M9 [endoplasmic reticulum] -> 7 H+[endoplasmic reticulum] + 7 phosphate [endoplasmic reticulum] + 7 ADP [endoplasmic reticulum] + KLMA_10762_M9_misf [endoplasmic reticulum]. KLMA 10762 M9 ERAD misfold sec Kar2p complex, no gene assigned.
- 4 Glucose(3)Mannose(9)GlucoseNAc(2)-PP-dolichol [endoplasmic reticulum] + KLMA_10787_DSB_OG_M1 [endoplasmic reticulum] -> 4 dolichyl phosphate[endoplasmic reticulum] + KLMA_10787_DSB_OG_M1_G3M9 [endoplasmic reticulum]. KLMA_10787_DSB_OG_M1_ERNG_NG_OSTC_complex ER N-glycosylation, no gene assigned.
- 4 H2O[endoplasmic reticulum] + KLMA_10787_DSB_OG_M1_G3M9 [endoplasmic reticulum] -> 4 D-glucose[endoplasmic reticulum] + KLMA_10787_DSB_OG_M1_G2M9 [endoplasmic reticulum]. KLMA_10787_DSB_OG_M1_ERNG_FLI_NG_Cwh41p_complex ER Glycan trimming I, no gene assigned.
- 4 H2O[endoplasmic reticulum] + KLMA_10787_DSB_OG_M1_G2M9 [endoplasmic reticulum] -> 4 D-glucose[endoplasmic reticulum] + KLMA_10787_DSB_OG_M1_G1M9 [endoplasmic reticulum]. KLMA_10787_DSB_OG_M1_ERNG_FLII_NG_Rot2p_complex ER Glycan trimming II, no gene assigned.
- 4 H2O[endoplasmic reticulum] + KLMA_10787_DSB_OG_M1_G1M9 [endoplasmic reticulum] -> 4 D-glucose[endoplasmic reticulum] + KLMA_10787_DSB_OG_M1_M9 [endoplasmic reticulum]. KLMA_10787_DSB_OG_M1_ERNG_FLIII_NG_Rot2p_complex ER Glycan trimming III, no gene assigned.
- 4 H2O[endoplasmic reticulum] + KLMA_10787_DSB_OG_M1_M9 [endoplasmic reticulum] -> 4 D-mannose [endoplasmic reticulum] + KLMA_10787_DSB_OG_M1_M8 [endoplasmic reticulum]. KLMA_10787_DSB_OG_M1_ERNG_FLIV_NG_Mns1p_complex ER demanosylation I, no gene assigned.
- H2O[endoplasmic reticulum] + GTP [endoplasmic reticulum] + KLMA_10787_DSB_OG_M1_M8 [endoplasmic reticulum] -> H+[endoplasmic reticulum] + GDP [endoplasmic reticulum] + phosphate [endoplasmic reticulum] + KLMA_10787_DSB_OG_M1_M8_COP_coated [endoplasmic reticulum]. KLMA_10787_DSB_OG_M1_M8_s_COPII_normal_ERGL1A_sec_Sec12p_Sar1p_Sec23p_Sec24p_Erv29p_Bet1p_Bos1p_complex Pre budding complex forming for soluble proteins, no gene assigned.
- KLMA_10787_DSB_OG_M1_M8_COP_coated [endoplasmic reticulum] -> KLMA 10787 DSB OG M1 M8 COP coated [cytoplasm]. KLMA_10787_DSB_OG_M1_M8_COPII_common_ERGLA_Sec12p_Sar1p_Sec23p_Sec24p_Erv29p COPII formation, no gene assigned.
- H2O [cytoplasm] + GTP [cytoplasm] + KLMA 10787 DSB OG M1 M8 COP coated [cytoplasm] -> H+ [cytoplasm] + phosphate [cytoplasm] + GDP [cytoplasm] + KLMA 10787 DSB OG M1 M8[Golgi] [Golgi]. KLMA_10787_DSB_OG_M1_M8_COPII_common_ERGLA_Ypt1p_Uso1p_bug1p_Bet3p_Bet5p_Trs20p_Trs23p_Trs31p_Trs33p COPII fusion, no gene assigned.
- 12 H2O[endoplasmic reticulum] + 12 ATP [endoplasmic reticulum] + KLMA_10787_DSB_OG_M1_M9 [endoplasmic reticulum] -> 12 H+[endoplasmic reticulum] + 12 phosphate [endoplasmic reticulum] + 12 ADP [endoplasmic reticulum] + KLMA_10787_DSB_OG_M1_M9_misf [endoplasmic reticulum]. KLMA 10787 DSB OG M1 M9 ERAD misfold sec Kar2p complex, no gene assigned.
- 10 oxygen[endoplasmic reticulum] + 20 glutathione [endoplasmic reticulum] + KLMA_10787_DSB_OG_M1_M9_misf [endoplasmic reticulum] -> 10 glutathione disulfide [endoplasmic reticulum] + 10 hydrogen peroxide [endoplasmic reticulum] + KLMA_10787_DSB_OG_M1_M9_misf2 [endoplasmic reticulum]. KLMA 10787 DSB OG M1 M9 cycle accumulation sec pdi1p ero1p complex, no gene assigned.
- 120 H2O[endoplasmic reticulum] + 120 ATP [endoplasmic reticulum] + KLMA_10787_DSB_OG_M1_M9_misf2 [endoplasmic reticulum] -> 120 H+[endoplasmic reticulum] + 120 phosphate [endoplasmic reticulum] + 120 ADP [endoplasmic reticulum] + KLMA_10787_DSB_OG_M1_M9_misfolding_acc [endoplasmic reticulum]. KLMA 10787 DSB OG M1 M9 cycle accumulation sec acc kar2p complex, no gene assigned.
- glutathione disulfide [cytoplasm] <-> glutathione disulfide [endoplasmic reticulum]. transport GSSG from c to er, no gene assigned.
- 3 Glucose(3)Mannose(9)GlucoseNAc(2)-PP-dolichol [endoplasmic reticulum] + KLMA_10811 [endoplasmic reticulum] -> 3 dolichyl phosphate[endoplasmic reticulum] + KLMA_10811_G3M9 [endoplasmic reticulum]. KLMA_10811_ERNG_NG_OSTC_complex ER N-glycosylation, no gene assigned.
- 3 H2O[endoplasmic reticulum] + KLMA_10811_G3M9 [endoplasmic reticulum] -> 3 D-glucose[endoplasmic reticulum] + KLMA_10811_G2M9 [endoplasmic reticulum]. KLMA_10811_ERNG_FLI_NG_Cwh41p_complex ER Glycan trimming I, no gene assigned.
- 3 H2O[endoplasmic reticulum] + KLMA_10811_G2M9 [endoplasmic reticulum] -> 3 D-glucose[endoplasmic reticulum] + KLMA_10811_G1M9 [endoplasmic reticulum]. KLMA_10811_ERNG_FLII_NG_Rot2p_complex ER Glycan trimming II, no gene assigned.
- 3 H2O[endoplasmic reticulum] + KLMA_10811_G1M9 [endoplasmic reticulum] -> 3 D-glucose[endoplasmic reticulum] + KLMA_10811_M9 [endoplasmic reticulum]. KLMA_10811_ERNG_FLIII_NG_Rot2p_complex ER Glycan trimming III, no gene assigned.
- 3 H2O[endoplasmic reticulum] + KLMA_10811_M9 [endoplasmic reticulum] -> 3 D-mannose [endoplasmic reticulum] + KLMA_10811_M8 [endoplasmic reticulum]. KLMA_10811_ERNG_FLIV_NG_Mns1p_complex ER demanosylation I, no gene assigned.
- H2O[endoplasmic reticulum] + GTP [endoplasmic reticulum] + KLMA_10811_M8 [endoplasmic reticulum] -> H+[endoplasmic reticulum] + GDP [endoplasmic reticulum] + phosphate [endoplasmic reticulum] + KLMA_10811_M8_COP_coated [endoplasmic reticulum]. KLMA_10811_M8_COPII_TransM_ERGL1B_sec_Sec12p_Sar1p_Sec23p_Sec24p_Bet1p_Bos1p_complex Pre budding complex forming for soluble proteins, no gene assigned.
- KLMA_10811_M8_COP_coated [endoplasmic reticulum] -> KLMA 10811 M8 COP coated [cytoplasm]. KLMA_10811_M8_COPII_common_ERGLA_Sec12p_Sar1p_Sec23p_Sec24p_Erv29p COPII formation, no gene assigned.
- H2O [cytoplasm] + GTP [cytoplasm] + KLMA 10811 M8 COP coated [cytoplasm] -> H+ [cytoplasm] + phosphate [cytoplasm] + GDP [cytoplasm] + KLMA 10811 M8[Golgi] [Golgi]. KLMA_10811_M8_COPII_common_ERGLA_Ypt1p_Uso1p_bug1p_Bet3p_Bet5p_Trs20p_Trs23p_Trs31p_Trs33p COPII fusion, no gene assigned.
- 5 H2O[endoplasmic reticulum] + 5 ATP [endoplasmic reticulum] + KLMA_10811_M9 [endoplasmic reticulum] -> 5 H+[endoplasmic reticulum] + 5 phosphate [endoplasmic reticulum] + 5 ADP [endoplasmic reticulum] + KLMA_10811_M9_misf [endoplasmic reticulum]. KLMA 10811 M9 ERAD misfold sec Kar2p complex, no gene assigned.
- 5 Glucose(3)Mannose(9)GlucoseNAc(2)-PP-dolichol [endoplasmic reticulum] + KLMA_10831 [endoplasmic reticulum] -> 5 dolichyl phosphate[endoplasmic reticulum] + KLMA_10831_G3M9 [endoplasmic reticulum]. KLMA_10831_ERNG_NG_OSTC_complex ER N-glycosylation, no gene assigned.
- 5 H2O[endoplasmic reticulum] + KLMA_10831_G3M9 [endoplasmic reticulum] -> 5 D-glucose[endoplasmic reticulum] + KLMA_10831_G2M9 [endoplasmic reticulum]. KLMA_10831_ERNG_FLI_NG_Cwh41p_complex ER Glycan trimming I, no gene assigned.
- 5 H2O[endoplasmic reticulum] + KLMA_10831_G2M9 [endoplasmic reticulum] -> 5 D-glucose[endoplasmic reticulum] + KLMA_10831_G1M9 [endoplasmic reticulum]. KLMA_10831_ERNG_FLII_NG_Rot2p_complex ER Glycan trimming II, no gene assigned.
- 5 H2O[endoplasmic reticulum] + KLMA_10831_G1M9 [endoplasmic reticulum] -> 5 D-glucose[endoplasmic reticulum] + KLMA_10831_M9 [endoplasmic reticulum]. KLMA_10831_ERNG_FLIII_NG_Rot2p_complex ER Glycan trimming III, no gene assigned.
- 5 H2O[endoplasmic reticulum] + KLMA_10831_M9 [endoplasmic reticulum] -> 5 D-mannose [endoplasmic reticulum] + KLMA_10831_M8 [endoplasmic reticulum]. KLMA_10831_ERNG_FLIV_NG_Mns1p_complex ER demanosylation I, no gene assigned.
- H2O[endoplasmic reticulum] + GTP [endoplasmic reticulum] + KLMA_10831_M8 [endoplasmic reticulum] -> H+[endoplasmic reticulum] + GDP [endoplasmic reticulum] + phosphate [endoplasmic reticulum] + KLMA_10831_M8_COP_coated [endoplasmic reticulum]. KLMA_10831_M8_COPII_TransM_ERGL1B_sec_Sec12p_Sar1p_Sec23p_Sec24p_Bet1p_Bos1p_complex Pre budding complex forming for soluble proteins, no gene assigned.
- KLMA_10831_M8_COP_coated [endoplasmic reticulum] -> KLMA 10831 M8 COP coated [cytoplasm]. KLMA_10831_M8_COPII_common_ERGLA_Sec12p_Sar1p_Sec23p_Sec24p_Erv29p COPII formation, no gene assigned.
- H2O [cytoplasm] + GTP [cytoplasm] + KLMA 10831 M8 COP coated [cytoplasm] -> H+ [cytoplasm] + phosphate [cytoplasm] + GDP [cytoplasm] + KLMA 10831 M8[Golgi] [Golgi]. KLMA_10831_M8_COPII_common_ERGLA_Ypt1p_Uso1p_bug1p_Bet3p_Bet5p_Trs20p_Trs23p_Trs31p_Trs33p COPII fusion, no gene assigned.
- 14 H2O[endoplasmic reticulum] + 14 ATP [endoplasmic reticulum] + KLMA_10831_M9 [endoplasmic reticulum] -> 14 H+[endoplasmic reticulum] + 14 phosphate [endoplasmic reticulum] + 14 ADP [endoplasmic reticulum] + KLMA_10831_M9_misf [endoplasmic reticulum]. KLMA 10831 M9 ERAD misfold sec Kar2p complex, no gene assigned.
- 5 Glucose(3)Mannose(9)GlucoseNAc(2)-PP-dolichol [endoplasmic reticulum] + KLMA_10834_DSB [endoplasmic reticulum] -> 5 dolichyl phosphate[endoplasmic reticulum] + KLMA_10834_DSB_G3M9 [endoplasmic reticulum]. KLMA_10834_DSB_ERNG_NG_OSTC_complex ER N-glycosylation, no gene assigned.
- 5 H2O[endoplasmic reticulum] + KLMA_10834_DSB_G3M9 [endoplasmic reticulum] -> 5 D-glucose[endoplasmic reticulum] + KLMA_10834_DSB_G2M9 [endoplasmic reticulum]. KLMA_10834_DSB_ERNG_FLI_NG_Cwh41p_complex ER Glycan trimming I, no gene assigned.
- 5 H2O[endoplasmic reticulum] + KLMA_10834_DSB_G2M9 [endoplasmic reticulum] -> 5 D-glucose[endoplasmic reticulum] + KLMA_10834_DSB_G1M9 [endoplasmic reticulum]. KLMA_10834_DSB_ERNG_FLII_NG_Rot2p_complex ER Glycan trimming II, no gene assigned.
- 5 H2O[endoplasmic reticulum] + KLMA_10834_DSB_G1M9 [endoplasmic reticulum] -> 5 D-glucose[endoplasmic reticulum] + KLMA_10834_DSB_M9 [endoplasmic reticulum]. KLMA_10834_DSB_ERNG_FLIII_NG_Rot2p_complex ER Glycan trimming III, no gene assigned.
- 5 H2O[endoplasmic reticulum] + KLMA_10834_DSB_M9 [endoplasmic reticulum] -> 5 D-mannose [endoplasmic reticulum] + KLMA_10834_DSB_M8 [endoplasmic reticulum]. KLMA_10834_DSB_ERNG_FLIV_NG_Mns1p_complex ER demanosylation I, no gene assigned.
- H2O[endoplasmic reticulum] + GTP [endoplasmic reticulum] + KLMA_10834_DSB_M8 [endoplasmic reticulum] -> H+[endoplasmic reticulum] + GDP [endoplasmic reticulum] + phosphate [endoplasmic reticulum] + KLMA_10834_DSB_M8_COP_coated [endoplasmic reticulum]. KLMA_10834_DSB_M8_s_COPII_normal_ERGL1A_sec_Sec12p_Sar1p_Sec23p_Sec24p_Erv29p_Bet1p_Bos1p_complex Pre budding complex forming for soluble proteins, no gene assigned.
- KLMA_10834_DSB_M8_COP_coated [endoplasmic reticulum] -> KLMA 10834 DSB M8 COP coated [cytoplasm]. KLMA_10834_DSB_M8_COPII_common_ERGLA_Sec12p_Sar1p_Sec23p_Sec24p_Erv29p COPII formation, no gene assigned.
- H2O [cytoplasm] + GTP [cytoplasm] + KLMA 10834 DSB M8 COP coated [cytoplasm] -> H+ [cytoplasm] + phosphate [cytoplasm] + GDP [cytoplasm] + KLMA 10834 DSB M8[Golgi] [Golgi]. KLMA_10834_DSB_M8_COPII_common_ERGLA_Ypt1p_Uso1p_bug1p_Bet3p_Bet5p_Trs20p_Trs23p_Trs31p_Trs33p COPII fusion, no gene assigned.
- 12 H2O[endoplasmic reticulum] + 12 ATP [endoplasmic reticulum] + KLMA_10834_DSB_M9 [endoplasmic reticulum] -> 12 H+[endoplasmic reticulum] + 12 phosphate [endoplasmic reticulum] + 12 ADP [endoplasmic reticulum] + KLMA_10834_DSB_M9_misf [endoplasmic reticulum]. KLMA 10834 DSB M9 ERAD misfold sec Kar2p complex, no gene assigned.
- 2 glutathione [endoplasmic reticulum] + KLMA_10834_DSB_M9_misf [endoplasmic reticulum] -> 2 H+[endoplasmic reticulum] + glutathione disulfide [endoplasmic reticulum] + KLMA_10834_DSB_M9_misf_G1 [endoplasmic reticulum]. KLMA 10834 DSB M9 ERAD2A sec Pdi1p complex, no gene assigned.
- 5 H2O[endoplasmic reticulum] + KLMA_10834_DSB_M9_misf_G1 [endoplasmic reticulum] -> 5 D-mannose [endoplasmic reticulum] + KLMA_10834_DSB_M9_misf_G2 [endoplasmic reticulum]. KLMA_10834_DSB_M9_ER demanosylation_s_ERAD3A_sec_Mns1p_complex, no gene assigned.
- 5 H2O[endoplasmic reticulum] + KLMA_10834_DSB_M9_misf_G2 [endoplasmic reticulum] -> 5 D-mannose [endoplasmic reticulum] + KLMA_10834_DSB_M9_misf_G3 [endoplasmic reticulum]. KLMA_10834_DSB_M9_ERNG_FL_NG_Htm1p_Pdi1P complex ER demanosylation, no gene assigned.
- 10 oxygen[endoplasmic reticulum] + 20 glutathione [endoplasmic reticulum] + KLMA_10834_DSB_M9_misf [endoplasmic reticulum] -> 10 glutathione disulfide [endoplasmic reticulum] + 10 hydrogen peroxide [endoplasmic reticulum] + KLMA_10834_DSB_M9_misf2 [endoplasmic reticulum]. KLMA 10834 DSB M9 cycle accumulation sec pdi1p ero1p complex, no gene assigned.
- 120 H2O[endoplasmic reticulum] + 120 ATP [endoplasmic reticulum] + KLMA_10834_DSB_M9_misf2 [endoplasmic reticulum] -> 120 H+[endoplasmic reticulum] + 120 phosphate [endoplasmic reticulum] + 120 ADP [endoplasmic reticulum] + KLMA_10834_DSB_M9_misfolding_acc [endoplasmic reticulum]. KLMA 10834 DSB M9 cycle accumulation sec acc kar2p complex, no gene assigned.
- 3 Glucose(3)Mannose(9)GlucoseNAc(2)-PP-dolichol [endoplasmic reticulum] + KLMA_20008_OG_M1 [endoplasmic reticulum] -> 3 dolichyl phosphate[endoplasmic reticulum] + KLMA_20008_OG_M1_G3M9 [endoplasmic reticulum]. KLMA_20008_OG_M1_ERNG_NG_OSTC_complex ER N-glycosylation, no gene assigned.
- 3 H2O[endoplasmic reticulum] + KLMA_20008_OG_M1_G3M9 [endoplasmic reticulum] -> 3 D-glucose[endoplasmic reticulum] + KLMA_20008_OG_M1_G2M9 [endoplasmic reticulum]. KLMA_20008_OG_M1_ERNG_FLI_NG_Cwh41p_complex ER Glycan trimming I, no gene assigned.
- 3 H2O[endoplasmic reticulum] + KLMA_20008_OG_M1_G2M9 [endoplasmic reticulum] -> 3 D-glucose[endoplasmic reticulum] + KLMA_20008_OG_M1_G1M9 [endoplasmic reticulum]. KLMA_20008_OG_M1_ERNG_FLII_NG_Rot2p_complex ER Glycan trimming II, no gene assigned.
- 3 H2O[endoplasmic reticulum] + KLMA_20008_OG_M1_G1M9 [endoplasmic reticulum] -> 3 D-glucose[endoplasmic reticulum] + KLMA_20008_OG_M1_M9 [endoplasmic reticulum]. KLMA_20008_OG_M1_ERNG_FLIII_NG_Rot2p_complex ER Glycan trimming III, no gene assigned.
- 3 H2O[endoplasmic reticulum] + KLMA_20008_OG_M1_M9 [endoplasmic reticulum] -> 3 D-mannose [endoplasmic reticulum] + KLMA_20008_OG_M1_M8 [endoplasmic reticulum]. KLMA_20008_OG_M1_ERNG_FLIV_NG_Mns1p_complex ER demanosylation I, no gene assigned.
- H2O[endoplasmic reticulum] + GTP [endoplasmic reticulum] + KLMA_20008_OG_M1_M8 [endoplasmic reticulum] -> H+[endoplasmic reticulum] + GDP [endoplasmic reticulum] + phosphate [endoplasmic reticulum] + KLMA_20008_OG_M1_M8_COP_coated [endoplasmic reticulum]. KLMA_20008_OG_M1_M8_COPII_TransM_ERGL1B_sec_Sec12p_Sar1p_Sec23p_Sec24p_Bet1p_Bos1p_complex Pre budding complex forming for soluble proteins, no gene assigned.
- KLMA_20008_OG_M1_M8_COP_coated [endoplasmic reticulum] -> KLMA 20008 OG M1 M8 COP coated [cytoplasm]. KLMA_20008_OG_M1_M8_COPII_common_ERGLA_Sec12p_Sar1p_Sec23p_Sec24p_Erv29p COPII formation, no gene assigned.
- H2O [cytoplasm] + GTP [cytoplasm] + KLMA 20008 OG M1 M8 COP coated [cytoplasm] -> H+ [cytoplasm] + phosphate [cytoplasm] + GDP [cytoplasm] + KLMA 20008 OG M1 M8[Golgi] [Golgi]. KLMA_20008_OG_M1_M8_COPII_common_ERGLA_Ypt1p_Uso1p_bug1p_Bet3p_Bet5p_Trs20p_Trs23p_Trs31p_Trs33p COPII fusion, no gene assigned.
- 18 H2O[endoplasmic reticulum] + 18 ATP [endoplasmic reticulum] + KLMA_20008_OG_M1_M9 [endoplasmic reticulum] -> 18 H+[endoplasmic reticulum] + 18 phosphate [endoplasmic reticulum] + 18 ADP [endoplasmic reticulum] + KLMA_20008_OG_M1_M9_misf [endoplasmic reticulum]. KLMA 20008 OG M1 M9 ERAD misfold sec Kar2p complex, no gene assigned.
- Glucose(3)Mannose(9)GlucoseNAc(2)-PP-dolichol [endoplasmic reticulum] + KLMA_20085_GPI_G6 [endoplasmic reticulum] -> dolichyl phosphate[endoplasmic reticulum] + KLMA_20085_GPI_G6_G3M9 [endoplasmic reticulum]. KLMA_20085_GPI_G6_ERNG_NG_OSTC_complex ER N-glycosylation, no gene assigned.
- H2O[endoplasmic reticulum] + KLMA_20085_GPI_G6_G3M9 [endoplasmic reticulum] -> D-glucose[endoplasmic reticulum] + KLMA_20085_GPI_G6_G2M9 [endoplasmic reticulum]. KLMA_20085_GPI_G6_ERNG_FLI_NG_Cwh41p_complex ER Glycan trimming I, no gene assigned.
- H2O[endoplasmic reticulum] + KLMA_20085_GPI_G6_G2M9 [endoplasmic reticulum] -> D-glucose[endoplasmic reticulum] + KLMA_20085_GPI_G6_G1M9 [endoplasmic reticulum]. KLMA_20085_GPI_G6_ERNG_FLII_NG_Rot2p_complex ER Glycan trimming II, no gene assigned.
- H2O[endoplasmic reticulum] + KLMA_20085_GPI_G6_G1M9 [endoplasmic reticulum] -> D-glucose[endoplasmic reticulum] + KLMA_20085_GPI_G6_M9 [endoplasmic reticulum]. KLMA_20085_GPI_G6_ERNG_FLIII_NG_Rot2p_complex ER Glycan trimming III, no gene assigned.
- H2O[endoplasmic reticulum] + KLMA_20085_GPI_G6_M9 [endoplasmic reticulum] -> D-mannose [endoplasmic reticulum] + KLMA_20085_GPI_G6_M8 [endoplasmic reticulum]. KLMA_20085_GPI_G6_ERNG_FLIV_NG_Mns1p_complex ER demanosylation I, no gene assigned.
- H2O[endoplasmic reticulum] + GTP [endoplasmic reticulum] + KLMA_20085_GPI_G6_M8 [endoplasmic reticulum] -> H+[endoplasmic reticulum] + GDP [endoplasmic reticulum] + phosphate [endoplasmic reticulum] + KLMA_20085_GPI_G6_M8_GPI_G1_COP [endoplasmic reticulum]. KLMA_20085_GPI_G6_M8_COPII_GPI_ERGL1C_sec_Sec12p_Sar1p_Sec23p_Sec24p_Emp24p_Erp1p_Erp2p_Erv25p_Bos1p_Bet1p_complex Pre budding complex forming for GPI-anchored proteins, no gene assigned.
- KLMA_20085_GPI_G6_M8_GPI_G1_COP [endoplasmic reticulum] -> KLMA 20085 GPI G6 M8 GPI G2 COP [cytoplasm]. KLMA_20085_GPI_G6_M8_COPII_GPI_ERGLB_Sec13p_Sec31p_Sec16p_Sed4p_Sec5p_Sec17p COPII formation, no gene assigned.
- H2O [cytoplasm] + GTP [cytoplasm] + KLMA 20085 GPI G6 M8 GPI G2 COP [cytoplasm] -> H+ [cytoplasm] + phosphate [cytoplasm] + GDP [cytoplasm] + KLMA 20085 GPI G6 M8[Golgi] [Golgi]. KLMA_20085_GPI_G6_M8_COPII_GPI_ERGLB_Ypt1p_Uso1p_bug1p_Bet3p_Bet5p_Trs20p_Trs23p_Trs31p_Trs33p COPII fusion, no gene assigned.
- 5 H2O[endoplasmic reticulum] + 5 ATP [endoplasmic reticulum] + KLMA_20085_GPI_G6_M9 [endoplasmic reticulum] -> 5 H+[endoplasmic reticulum] + 5 phosphate [endoplasmic reticulum] + 5 ADP [endoplasmic reticulum] + KLMA_20085_GPI_G6_M9_misf [endoplasmic reticulum]. KLMA 20085 GPI G6 M9 ERAD misfold sec Kar2p complex, no gene assigned.
- Glucose(3)Mannose(9)GlucoseNAc(2)-PP-dolichol [endoplasmic reticulum] + KLMA_20114_OG_M1 [endoplasmic reticulum] -> dolichyl phosphate[endoplasmic reticulum] + KLMA_20114_OG_M1_G3M9 [endoplasmic reticulum]. KLMA_20114_OG_M1_ERNG_NG_OSTC_complex ER N-glycosylation, no gene assigned.
- H2O[endoplasmic reticulum] + KLMA_20114_OG_M1_G3M9 [endoplasmic reticulum] -> D-glucose[endoplasmic reticulum] + KLMA_20114_OG_M1_G2M9 [endoplasmic reticulum]. KLMA_20114_OG_M1_ERNG_FLI_NG_Cwh41p_complex ER Glycan trimming I, no gene assigned.
- H2O[endoplasmic reticulum] + KLMA_20114_OG_M1_G2M9 [endoplasmic reticulum] -> D-glucose[endoplasmic reticulum] + KLMA_20114_OG_M1_G1M9 [endoplasmic reticulum]. KLMA_20114_OG_M1_ERNG_FLII_NG_Rot2p_complex ER Glycan trimming II, no gene assigned.
- H2O[endoplasmic reticulum] + KLMA_20114_OG_M1_G1M9 [endoplasmic reticulum] -> D-glucose[endoplasmic reticulum] + KLMA_20114_OG_M1_M9 [endoplasmic reticulum]. KLMA_20114_OG_M1_ERNG_FLIII_NG_Rot2p_complex ER Glycan trimming III, no gene assigned.
- H2O[endoplasmic reticulum] + KLMA_20114_OG_M1_M9 [endoplasmic reticulum] -> D-mannose [endoplasmic reticulum] + KLMA_20114_OG_M1_M8 [endoplasmic reticulum]. KLMA_20114_OG_M1_ERNG_FLIV_NG_Mns1p_complex ER demanosylation I, no gene assigned.
- H2O[endoplasmic reticulum] + GTP [endoplasmic reticulum] + KLMA_20114_OG_M1_M8 [endoplasmic reticulum] -> H+[endoplasmic reticulum] + GDP [endoplasmic reticulum] + phosphate [endoplasmic reticulum] + KLMA_20114_OG_M1_M8_COP_coated [endoplasmic reticulum]. KLMA_20114_OG_M1_M8_COPII_TransM_ERGL1B_sec_Sec12p_Sar1p_Sec23p_Sec24p_Bet1p_Bos1p_complex Pre budding complex forming for soluble proteins, no gene assigned.
- KLMA_20114_OG_M1_M8_COP_coated [endoplasmic reticulum] -> KLMA 20114 OG M1 M8 COP coated [cytoplasm]. KLMA_20114_OG_M1_M8_COPII_common_ERGLA_Sec12p_Sar1p_Sec23p_Sec24p_Erv29p COPII formation, no gene assigned.
- H2O [cytoplasm] + GTP [cytoplasm] + KLMA 20114 OG M1 M8 COP coated [cytoplasm] -> H+ [cytoplasm] + phosphate [cytoplasm] + GDP [cytoplasm] + KLMA 20114 OG M1 M8[Golgi] [Golgi]. KLMA_20114_OG_M1_M8_COPII_common_ERGLA_Ypt1p_Uso1p_bug1p_Bet3p_Bet5p_Trs20p_Trs23p_Trs31p_Trs33p COPII fusion, no gene assigned.
- 12 H2O[endoplasmic reticulum] + 12 ATP [endoplasmic reticulum] + KLMA_20114_OG_M1_M9 [endoplasmic reticulum] -> 12 H+[endoplasmic reticulum] + 12 phosphate [endoplasmic reticulum] + 12 ADP [endoplasmic reticulum] + KLMA_20114_OG_M1_M9_misf [endoplasmic reticulum]. KLMA 20114 OG M1 M9 ERAD misfold sec Kar2p complex, no gene assigned.
- 3 Glucose(3)Mannose(9)GlucoseNAc(2)-PP-dolichol [endoplasmic reticulum] + KLMA_20151 [endoplasmic reticulum] -> 3 dolichyl phosphate[endoplasmic reticulum] + KLMA_20151_G3M9 [endoplasmic reticulum]. KLMA_20151_ERNG_NG_OSTC_complex ER N-glycosylation, no gene assigned.
- 3 H2O[endoplasmic reticulum] + KLMA_20151_G3M9 [endoplasmic reticulum] -> 3 D-glucose[endoplasmic reticulum] + KLMA_20151_G2M9 [endoplasmic reticulum]. KLMA_20151_ERNG_FLI_NG_Cwh41p_complex ER Glycan trimming I, no gene assigned.
- 3 H2O[endoplasmic reticulum] + KLMA_20151_G2M9 [endoplasmic reticulum] -> 3 D-glucose[endoplasmic reticulum] + KLMA_20151_G1M9 [endoplasmic reticulum]. KLMA_20151_ERNG_FLII_NG_Rot2p_complex ER Glycan trimming II, no gene assigned.
- 3 H2O[endoplasmic reticulum] + KLMA_20151_G1M9 [endoplasmic reticulum] -> 3 D-glucose[endoplasmic reticulum] + KLMA_20151_M9 [endoplasmic reticulum]. KLMA_20151_ERNG_FLIII_NG_Rot2p_complex ER Glycan trimming III, no gene assigned.
- 3 H2O[endoplasmic reticulum] + KLMA_20151_M9 [endoplasmic reticulum] -> 3 D-mannose [endoplasmic reticulum] + KLMA_20151_M8 [endoplasmic reticulum]. KLMA_20151_ERNG_FLIV_NG_Mns1p_complex ER demanosylation I, no gene assigned.
- H2O[endoplasmic reticulum] + GTP [endoplasmic reticulum] + KLMA_20151_M8 [endoplasmic reticulum] -> H+[endoplasmic reticulum] + GDP [endoplasmic reticulum] + phosphate [endoplasmic reticulum] + KLMA_20151_M8_COP_coated [endoplasmic reticulum]. KLMA_20151_M8_COPII_TransM_ERGL1B_sec_Sec12p_Sar1p_Sec23p_Sec24p_Bet1p_Bos1p_complex Pre budding complex forming for soluble proteins, no gene assigned.
- KLMA_20151_M8_COP_coated [endoplasmic reticulum] -> KLMA 20151 M8 COP coated [cytoplasm]. KLMA_20151_M8_COPII_common_ERGLA_Sec12p_Sar1p_Sec23p_Sec24p_Erv29p COPII formation, no gene assigned.
- H2O [cytoplasm] + GTP [cytoplasm] + KLMA 20151 M8 COP coated [cytoplasm] -> H+ [cytoplasm] + phosphate [cytoplasm] + GDP [cytoplasm] + KLMA 20151 M8[Golgi] [Golgi]. KLMA_20151_M8_COPII_common_ERGLA_Ypt1p_Uso1p_bug1p_Bet3p_Bet5p_Trs20p_Trs23p_Trs31p_Trs33p COPII fusion, no gene assigned.
- 14 H2O[endoplasmic reticulum] + 14 ATP [endoplasmic reticulum] + KLMA_20151_M9 [endoplasmic reticulum] -> 14 H+[endoplasmic reticulum] + 14 phosphate [endoplasmic reticulum] + 14 ADP [endoplasmic reticulum] + KLMA_20151_M9_misf [endoplasmic reticulum]. KLMA 20151 M9 ERAD misfold sec Kar2p complex, no gene assigned.
- 2 Glucose(3)Mannose(9)GlucoseNAc(2)-PP-dolichol [endoplasmic reticulum] + KLMA_20221 [endoplasmic reticulum] -> 2 dolichyl phosphate[endoplasmic reticulum] + KLMA_20221_G3M9 [endoplasmic reticulum]. KLMA_20221_ERNG_NG_OSTC_complex ER N-glycosylation, no gene assigned.
- 2 H2O[endoplasmic reticulum] + KLMA_20221_G3M9 [endoplasmic reticulum] -> 2 D-glucose[endoplasmic reticulum] + KLMA_20221_G2M9 [endoplasmic reticulum]. KLMA_20221_ERNG_FLI_NG_Cwh41p_complex ER Glycan trimming I, no gene assigned.
- 2 H2O[endoplasmic reticulum] + KLMA_20221_G2M9 [endoplasmic reticulum] -> 2 D-glucose[endoplasmic reticulum] + KLMA_20221_G1M9 [endoplasmic reticulum]. KLMA_20221_ERNG_FLII_NG_Rot2p_complex ER Glycan trimming II, no gene assigned.
- 2 H2O[endoplasmic reticulum] + KLMA_20221_G1M9 [endoplasmic reticulum] -> 2 D-glucose[endoplasmic reticulum] + KLMA_20221_M9 [endoplasmic reticulum]. KLMA_20221_ERNG_FLIII_NG_Rot2p_complex ER Glycan trimming III, no gene assigned.
- 2 H2O[endoplasmic reticulum] + KLMA_20221_M9 [endoplasmic reticulum] -> 2 D-mannose [endoplasmic reticulum] + KLMA_20221_M8 [endoplasmic reticulum]. KLMA_20221_ERNG_FLIV_NG_Mns1p_complex ER demanosylation I, no gene assigned.
- H2O[endoplasmic reticulum] + GTP [endoplasmic reticulum] + KLMA_20221_M8 [endoplasmic reticulum] -> H+[endoplasmic reticulum] + GDP [endoplasmic reticulum] + phosphate [endoplasmic reticulum] + KLMA_20221_M8_COP_coated [endoplasmic reticulum]. KLMA_20221_M8_COPII_TransM_ERGL1B_sec_Sec12p_Sar1p_Sec23p_Sec24p_Bet1p_Bos1p_complex Pre budding complex forming for soluble proteins, no gene assigned.
- KLMA_20221_M8_COP_coated [endoplasmic reticulum] -> KLMA 20221 M8 COP coated [cytoplasm]. KLMA_20221_M8_COPII_common_ERGLA_Sec12p_Sar1p_Sec23p_Sec24p_Erv29p COPII formation, no gene assigned.
- H2O [cytoplasm] + GTP [cytoplasm] + KLMA 20221 M8 COP coated [cytoplasm] -> H+ [cytoplasm] + phosphate [cytoplasm] + GDP [cytoplasm] + KLMA 20221 M8[Golgi] [Golgi]. KLMA_20221_M8_COPII_common_ERGLA_Ypt1p_Uso1p_bug1p_Bet3p_Bet5p_Trs20p_Trs23p_Trs31p_Trs33p COPII fusion, no gene assigned.
- 14 H2O[endoplasmic reticulum] + 14 ATP [endoplasmic reticulum] + KLMA_20221_M9 [endoplasmic reticulum] -> 14 H+[endoplasmic reticulum] + 14 phosphate [endoplasmic reticulum] + 14 ADP [endoplasmic reticulum] + KLMA_20221_M9_misf [endoplasmic reticulum]. KLMA 20221 M9 ERAD misfold sec Kar2p complex, no gene assigned.
- 3 Glucose(3)Mannose(9)GlucoseNAc(2)-PP-dolichol [endoplasmic reticulum] + KLMA_20272_OG_M1 [endoplasmic reticulum] -> 3 dolichyl phosphate[endoplasmic reticulum] + KLMA_20272_OG_M1_G3M9 [endoplasmic reticulum]. KLMA_20272_OG_M1_ERNG_NG_OSTC_complex ER N-glycosylation, no gene assigned.
- 3 H2O[endoplasmic reticulum] + KLMA_20272_OG_M1_G3M9 [endoplasmic reticulum] -> 3 D-glucose[endoplasmic reticulum] + KLMA_20272_OG_M1_G2M9 [endoplasmic reticulum]. KLMA_20272_OG_M1_ERNG_FLI_NG_Cwh41p_complex ER Glycan trimming I, no gene assigned.
- 3 H2O[endoplasmic reticulum] + KLMA_20272_OG_M1_G2M9 [endoplasmic reticulum] -> 3 D-glucose[endoplasmic reticulum] + KLMA_20272_OG_M1_G1M9 [endoplasmic reticulum]. KLMA_20272_OG_M1_ERNG_FLII_NG_Rot2p_complex ER Glycan trimming II, no gene assigned.
- 3 H2O[endoplasmic reticulum] + KLMA_20272_OG_M1_G1M9 [endoplasmic reticulum] -> 3 D-glucose[endoplasmic reticulum] + KLMA_20272_OG_M1_M9 [endoplasmic reticulum]. KLMA_20272_OG_M1_ERNG_FLIII_NG_Rot2p_complex ER Glycan trimming III, no gene assigned.
- 3 H2O[endoplasmic reticulum] + KLMA_20272_OG_M1_M9 [endoplasmic reticulum] -> 3 D-mannose [endoplasmic reticulum] + KLMA_20272_OG_M1_M8 [endoplasmic reticulum]. KLMA_20272_OG_M1_ERNG_FLIV_NG_Mns1p_complex ER demanosylation I, no gene assigned.
- H2O[endoplasmic reticulum] + GTP [endoplasmic reticulum] + KLMA_20272_OG_M1_M8 [endoplasmic reticulum] -> H+[endoplasmic reticulum] + GDP [endoplasmic reticulum] + phosphate [endoplasmic reticulum] + KLMA_20272_OG_M1_M8_COP_coated [endoplasmic reticulum]. KLMA_20272_OG_M1_M8_s_COPII_normal_ERGL1A_sec_Sec12p_Sar1p_Sec23p_Sec24p_Erv29p_Bet1p_Bos1p_complex Pre budding complex forming for soluble proteins, no gene assigned.
- KLMA_20272_OG_M1_M8_COP_coated [endoplasmic reticulum] -> KLMA 20272 OG M1 M8 COP coated [cytoplasm]. KLMA_20272_OG_M1_M8_COPII_common_ERGLA_Sec12p_Sar1p_Sec23p_Sec24p_Erv29p COPII formation, no gene assigned.
- H2O [cytoplasm] + GTP [cytoplasm] + KLMA 20272 OG M1 M8 COP coated [cytoplasm] -> H+ [cytoplasm] + phosphate [cytoplasm] + GDP [cytoplasm] + KLMA 20272 OG M1 M8[Golgi] [Golgi]. KLMA_20272_OG_M1_M8_COPII_common_ERGLA_Ypt1p_Uso1p_bug1p_Bet3p_Bet5p_Trs20p_Trs23p_Trs31p_Trs33p COPII fusion, no gene assigned.

Subsystem: Transport